One subsystem of bin12.mdl (vicru93/Community-scale-metabolic-modelling-in-AD), a genome-scale metabolic model of an organism or community that the file does not name: 14 reactions and 31 genes.
The model file names no subsystems; reactions are grouped by the subsystem or pathway that their identifiers have in BiGG, VMH, KEGG or MetaCyc, so a group may be only a fragment of its pathway.

1. D-xylose transport via ABC system
   H2O [cytosol] + ATP [cytosol] + Xylose [extracellular space] -> ADP [cytosol] + Phosphate [cytosol] + H+ [cytosol] + Xylose [cytosol]
   Genes: g_CALWZE01_s_.CDS.330_mRNA and g_CALWZE01_s_.CDS.330
   MetaNetX MNXR142132

2. nonpolar-amino-acid-transporting ATPase, EC 3.6.3.22
   H2O [cytosol] + ATP [cytosol] + L-Methionine [extracellular space] -> ADP [cytosol] + Phosphate [cytosol] + L-Methionine [cytosol] + H+ [cytosol]
   Genes: g_CALWZE01_s_.CDS.1029 and g_CALWZE01_s_.CDS.1031_mRNA and g_CALWZE01_s_.CDS.1030 and g_CALWZE01_s_.CDS.1030_mRNA and g_CALWZE01_s_.CDS.1031
   MetaNetX MNXR101489

3. spermidine transport via ABC system, EC 3.6.3.31
   H2O [cytosol] + ATP [cytosol] + Spermidine [extracellular space] -> ADP [cytosol] + Phosphate [cytosol] + H+ [cytosol] + Spermidine [cytosol]
   Genes: g_CALWZE01_s_.CDS.1356 and g_CALWZE01_s_.CDS.1357 and g_CALWZE01_s_.CDS.1749 and g_CALWZE01_s_.CDS.1750 and g_CALWZE01_s_.CDS.1357_mRNA and g_CALWZE01_s_.CDS.1749_mRNA and g_CALWZE01_s_.CDS.1356_mRNA and g_CALWZE01_s_.CDS.1750_mRNA
   MetaNetX MNXR104494

4. D-methionine transport via ABC system, EC 7.4.2.j
   H2O [cytosol] + ATP [cytosol] + D-Methionine [extracellular space] -> ADP [cytosol] + Phosphate [cytosol] + H+ [cytosol] + D-Methionine [cytosol]
   Genes: g_CALWZE01_s_.CDS.1031_mRNA and g_CALWZE01_s_.CDS.1030 and g_CALWZE01_s_.CDS.1030_mRNA and g_CALWZE01_s_.CDS.1031
   MetaNetX MNXR101472

5. putrescine transport via ABC system, EC 3.6.3.31
   H2O [cytosol] + ATP [cytosol] + Putrescine [extracellular space] -> ADP [cytosol] + Phosphate [cytosol] + H+ [cytosol] + Putrescine [cytosol]
   Genes: g_CALWZE01_s_.CDS.1356 and g_CALWZE01_s_.CDS.1357 and g_CALWZE01_s_.CDS.1749 and g_CALWZE01_s_.CDS.1750 and g_CALWZE01_s_.CDS.1357_mRNA and g_CALWZE01_s_.CDS.1749_mRNA and g_CALWZE01_s_.CDS.1356_mRNA and g_CALWZE01_s_.CDS.1750_mRNA
   MetaNetX MNXR103338

6. ATP phosphohydrolase (disaccharide-importing), EC 3.6.3.18
   H2O [cytosol] + ATP [cytosol] + Amylotriose [extracellular space] -> ADP [cytosol] + Phosphate [cytosol] + H+ [cytosol] + Amylotriose [cytosol]
   Genes: g_CALWZE01_s_.CDS.1082_mRNA and g_CALWZE01_s_.CDS.1082
   MetaNetX MNXR142139, MNXR138570

7. nonpolar-amino-acid-transporting ATPase, EC 3.6.3.22
   H2O [cytosol] + ATP [cytosol] + L-Proline [extracellular space] -> ADP [cytosol] + Phosphate [cytosol] + H+ [cytosol] + L-Proline [cytosol]
   Genes: g_CALWZE01_s_.CDS.1618 and g_CALWZE01_s_.CDS.1618_mRNA and g_CALWZE01_s_.CDS.1605 and g_CALWZE01_s_.CDS.1605_mRNA
   MetaNetX MNXR103210

8. Uracil permease, EC 2.A.40.-.-
   H+ [extracellular space] + Uracil [extracellular space] <-> H+ [cytosol] + Uracil [cytosol]
   Genes: g_CALWZE01_s_.CDS.356 and g_CALWZE01_s_.CDS.356_mRNA
   MetaNetX MNXR105148

9. Adenosylcobalamin transport via ABC system (periplasm), EC 3.6.3.33
   H2O [cytosol] + ATP [cytosol] + Calomide [extracellular space] -> ADP [cytosol] + Phosphate [cytosol] + H+ [cytosol] + Calomide [cytosol]
   Genes: g_CALWZE01_s_.CDS.994 and g_CALWZE01_s_.CDS.992 and g_CALWZE01_s_.CDS.230 and g_CALWZE01_s_.CDS.993
   MetaNetX MNXR138018

10. Cob(1)alamin transport via ABC system (periplasm), EC 3.6.3.33
   H2O [cytosol] + ATP [cytosol] + Cbl [extracellular space] -> ADP [cytosol] + Phosphate [cytosol] + H+ [cytosol] + Cbl [cytosol]
   Genes: g_CALWZE01_s_.CDS.994 and g_CALWZE01_s_.CDS.992 and g_CALWZE01_s_.CDS.230 and g_CALWZE01_s_.CDS.993
   MetaNetX MNXR96471, MNXR135737

11. arginine/ornithine antiporter (periplasm)
   L-Arginine [extracellular space] + Ornithine [cytosol] <-> L-Arginine [cytosol] + Ornithine [extracellular space]
   Genes: g_CALWZE01_s_.CDS.1835_mRNA and g_CALWZE01_s_.CDS.2335 and g_CALWZE01_s_.CDS.2335_mRNA and g_CALWZE01_s_.CDS.1835
   MetaNetX MNXR95946

12. formate transport in via proton symport
   Formate [extracellular space] + H+ [extracellular space] <-> Formate [cytosol] + H+ [cytosol]
   MetaNetX MNXR99621

13. D-glucose transport via PEP:Pyr PTS
   D-Glucose [extracellular space] + Phosphoenolpyruvate [cytosol] -> Pyruvate [cytosol] + D-glucose-6-phosphate [cytosol]
   MetaNetX MNXR100237

14. thiamine transport via ABC system, EC 7.6.2.p
   H2O [cytosol] + ATP [cytosol] + Thiamin [extracellular space] -> ADP [cytosol] + Phosphate [cytosol] + H+ [cytosol] + Thiamin [cytosol]
   MetaNetX MNXR138862, MNXR104827

Genes: g_CALWZE01_s_.CDS.330_mRNA, g_CALWZE01_s_.CDS.330, g_CALWZE01_s_.CDS.1029, g_CALWZE01_s_.CDS.1031_mRNA, g_CALWZE01_s_.CDS.1030, g_CALWZE01_s_.CDS.1030_mRNA, g_CALWZE01_s_.CDS.1031, g_CALWZE01_s_.CDS.1356, g_CALWZE01_s_.CDS.1357, g_CALWZE01_s_.CDS.1749, g_CALWZE01_s_.CDS.1750, g_CALWZE01_s_.CDS.1357_mRNA, g_CALWZE01_s_.CDS.1749_mRNA, g_CALWZE01_s_.CDS.1356_mRNA, g_CALWZE01_s_.CDS.1750_mRNA, g_CALWZE01_s_.CDS.1082_mRNA, g_CALWZE01_s_.CDS.1082, g_CALWZE01_s_.CDS.1618, g_CALWZE01_s_.CDS.1618_mRNA, g_CALWZE01_s_.CDS.1605, g_CALWZE01_s_.CDS.1605_mRNA, g_CALWZE01_s_.CDS.356, g_CALWZE01_s_.CDS.356_mRNA, g_CALWZE01_s_.CDS.994, g_CALWZE01_s_.CDS.992, g_CALWZE01_s_.CDS.230, g_CALWZE01_s_.CDS.993, g_CALWZE01_s_.CDS.1835_mRNA, g_CALWZE01_s_.CDS.2335, g_CALWZE01_s_.CDS.2335_mRNA, g_CALWZE01_s_.CDS.1835

Subsystem: Transport, Inner Membrane